One subsystem of P1_C6 (Mvgnu/glyclact), a genome-scale metabolic model of an organism or community that the file does not name: 16 reactions and 24 genes.
The model file names no subsystems; reactions are grouped by the subsystem or pathway that their identifiers have in BiGG, VMH, KEGG or MetaCyc, so a group may be only a fragment of its pathway.

reaction | equation | compartment | EC | gene rule | PMID
Aspartate kinase | L-Aspartate + ATP ⇌ 4-Phospho-L-aspartate + ADP | cytosol | 2.7.2.4 | BHEGOBKO_00089 or BHEGOBKO_00983 | -
Aspartate-semialdehyde dehydrogenase | L-Aspartate 4-semialdehyde + NADP+ + Phosphate ⇌ 4-Phospho-L-aspartate + H+ + NADPH | cytosol | 1.2.1.11 | BHEGOBKO_00090 or BHEGOBKO_02798 | -
L-allo-threonine dehydrogenase | L-Allo-threonine + NADP+ ⇌ L-2-Amino-3-oxobutanoate + H+ + NADPH | cytosol | 1.1.1.381 | BHEGOBKO_00490 | -
Homoserine dehydrogenase (NADPH) | L-Homoserine + NADP+ ⇌ L-Aspartate 4-semialdehyde + H+ + NADPH | cytosol | 1.1.1.3 | BHEGOBKO_02602 or BHEGOBKO_03120 | -
Dihydrodipicolinate synthase | L-Aspartate 4-semialdehyde + Pyruvate → 2,3-Dihydrodipicolinate + 2 H2O + H+ | cytosol | - | BHEGOBKO_00088 or BHEGOBKO_02386 | -
Dihydrodipicolinate reductase (NADPH) | 2,3-Dihydrodipicolinate + H+ + NADPH → NADP+ + 2,3,4,5-Tetrahydrodipicolinate | cytosol | 1.3.1.26 | BHEGOBKO_01210 | -
Tetrahydrodipicolinate succinylase | H2O + Succinyl-CoA + 2,3,4,5-Tetrahydrodipicolinate → CoA + N-Succinyl-2-L-amino-6-oxoheptanedioate | cytosol | 2.3.1.117 | - | -
Succinyldiaminopimelate transaminase | 2-Oxoglutarate + N-Succinyl-LL-2,6-diaminoheptanedioate ⇌ L-Glutamate + N-Succinyl-2-L-amino-6-oxoheptanedioate | cytosol | 2.6.1.17 | BHEGOBKO_01371 or BHEGOBKO_02454 | -
Homoserine kinase | ATP + L-Homoserine → ADP + H+ + O-Phospho-L-homoserine | cytosol | 2.7.1.39 | BHEGOBKO_00843 | -
Threonine synthase | H2O + O-Phospho-L-homoserine → Phosphate + L-Threonine | cytosol | 4.2.3.1 | BHEGOBKO_00844 | -
Succinyl-diaminopimelate desuccinylase | H2O + N-Succinyl-LL-2,6-diaminoheptanedioate → LL-2,6-Diaminoheptanedioate + Succinate | cytosol | 3.5.1.18 | BHEGOBKO_00503 or BHEGOBKO_02908 or BHEGOBKO_05679 | -
Diaminopimelate epimerase | LL-2,6-Diaminoheptanedioate ⇌ Meso-2,6-Diaminoheptanedioate | cytosol | 5.1.1.7 | BHEGOBKO_01758 or BHEGOBKO_01823 | -
Diaminopimelate decarboxylase | Meso-2,6-Diaminoheptanedioate + H+ → CO2 + L-Lysine | cytosol | 4.1.1.20 | BHEGOBKO_04040 | -
Lysine 2,3-aminomutase | L-Lysine ⇌ (3S)-3,6-Diaminohexanoate | cytosol | 5.4.3.2 | BHEGOBKO_02905 | -
Lysine decarboxylase | H+ + L-Lysine → 1,5-Diaminopentane + CO2 | cytosol | 4.1.1.18 | BHEGOBKO_01937 or BHEGOBKO_04939 or BHEGOBKO_05491 | -
L-allo-Threonine Aldolase | L-Allo-threonine → Acetaldehyde + Glycine | cytosol | - | - | -

Subsystem: Threonine and Lysine Metabolism